# Microbial metabolism in diverse environments - Providencia stuartii MRSN 2154 (part 1 of 2)
KEGG pathway psi01120
Organism: Providencia stuartii MRSN 2154 (Prokaryotes > Bacteria > Enterobacteria > Providencia)
Genes are placed on KEGG's reference pathway by orthology. The organism may not use every step.
Class: Pathway map

## Pentose phosphate pathway (Pentose phosphate cycle) (module M00004, complete in this genome)
(1) beta-D-Glucose 6-phosphate <=> D-Glucono-1,5-lactone 6-phosphate. beta-D-Glucose 6-phosphate + NADP+ <=> D-Glucono-1,5-lactone 6-phosphate + NADPH + H+ (R02736, EC 1.1.1.363, 1.1.1.49). Catalysed by glucose-6-phosphate 1-dehydrogenase: S70_09620, S70_20340. Alternatively: beta-D-Glucose 6-phosphate + NAD+ <=> D-Glucono-1,5-lactone 6-phosphate + NADH + H+ (R10907, EC 1.1.1.363). Catalysed by glucose-6-phosphate 1-dehydrogenase: S70_09620, S70_20340.
(2) D-Glucono-1,5-lactone 6-phosphate <=> 6-Phospho-D-gluconate. D-Glucono-1,5-lactone 6-phosphate + H2O <=> 6-Phospho-D-gluconate (R02035, EC 3.1.1.31). Catalysed by 6-phosphogluconolactonase: S70_05435, S70_15915.
(3) 6-Phospho-D-gluconate <=> D-Ribulose 5-phosphate. 6-Phospho-D-gluconate + NADP+ <=> D-Ribulose 5-phosphate + CO2 + NADPH + H+ (R01528, EC 1.1.1.44). Catalysed by 6-phosphogluconate dehydrogenase: S70_09625, S70_16280. Alternatively: 6-Phospho-D-gluconate + NAD+ <=> D-Ribulose 5-phosphate + CO2 + NADH + H+ (R10221, EC 1.1.1.343). Catalysed by 6-phosphogluconate dehydrogenase: S70_09625, S70_16280.
(4) D-Ribulose 5-phosphate <=> D-Xylulose 5-phosphate (R01529, EC 5.1.3.1). Catalysed by ribulose-phosphate 3-epimerase: S70_10100.
(5) From the product of step 3: D-Ribulose 5-phosphate <=> D-Ribose 5-phosphate. D-Ribose 5-phosphate <=> D-Ribulose 5-phosphate (R01056, EC 5.3.1.6). Catalysed by ribose 5-phosphate isomerase A: S70_03645; ribose 5-phosphate isomerase B: S70_13245.
(6) D-Ribose 5-phosphate + D-Xylulose 5-phosphate <=> Sedoheptulose 7-phosphate + D-Glyceraldehyde 3-phosphate. Sedoheptulose 7-phosphate + D-Glyceraldehyde 3-phosphate <=> D-Ribose 5-phosphate + D-Xylulose 5-phosphate (R01641, EC 2.2.1.1). Catalysed by transketolase: S70_06610, S70_13240.
(7) Sedoheptulose 7-phosphate + D-Glyceraldehyde 3-phosphate <=> D-Erythrose 4-phosphate + D-Fructose 6-phosphate (R08575, EC 2.2.1.2). Catalysed by transaldolase: S70_07255.
(8) D-Erythrose 4-phosphate + D-Xylulose 5-phosphate <=> D-Fructose 6-phosphate + D-Glyceraldehyde 3-phosphate. D-Fructose 6-phosphate + D-Glyceraldehyde 3-phosphate <=> D-Erythrose 4-phosphate + D-Xylulose 5-phosphate (R01067, EC 2.2.1.1). Catalysed by transketolase: S70_06610, S70_13240.
(9) D-Fructose 6-phosphate <=> alpha-D-Glucose 6-phosphate. alpha-D-Glucose 6-phosphate <=> D-Fructose 6-phosphate (R13199, EC 5.3.1.9). Catalysed by glucose-6-phosphate isomerase: pgi (S70_08400).
(10) alpha-D-Glucose 6-phosphate <=> beta-D-Glucose 6-phosphate (R02739, EC 5.1.3.15, 5.3.1.9). Catalysed by glucose-6-phosphate 1-epimerase: S70_00745; glucose-6-phosphate isomerase: pgi.

## Phenylacetate degradation, phenylaxetate => acetyl-CoA/succinyl-CoA (module M00878, complete in this genome)
(1) Phenylacetic acid <=> Phenylacetyl-CoA. ATP + Phenylacetic acid + CoA <=> AMP + Diphosphate + Phenylacetyl-CoA (R02539, EC 6.2.1.30). Catalysed by phenylacetate-CoA ligase: S70_09385.
(2) Phenylacetyl-CoA <=> 2-(1,2-Epoxy-1,2-dihydrophenyl)acetyl-CoA. Phenylacetyl-CoA + Oxygen + NADPH + H+ <=> 2-(1,2-Epoxy-1,2-dihydrophenyl)acetyl-CoA + H2O + NADP+ (R09838, EC 1.14.13.149). Catalysed by ring-1,2-phenylacetyl-CoA epoxidase subunit PaaA: paaA (S70_09335); ring-1,2-phenylacetyl-CoA epoxidase subunit PaaB: paaB (S70_09340); ring-1,2-phenylacetyl-CoA epoxidase subunit PaaC: S70_09345; ring-1,2-phenylacetyl-CoA epoxidase subunit PaaD: S70_09350; ring-1,2-phenylacetyl-CoA epoxidase subunit PaaE: S70_09355.
(3) 2-(1,2-Epoxy-1,2-dihydrophenyl)acetyl-CoA <=> 2-Oxepin-2(3H)-ylideneacetyl-CoA (R09837, EC 5.3.3.18). Catalysed by 2-(1,2-epoxy-1,2-dihydrophenyl)acetyl-CoA isomerase: S70_09365.
(4) 2-Oxepin-2(3H)-ylideneacetyl-CoA <=> 3-Oxo-5,6-dehydrosuberyl-CoA semialdehyde. 2-Oxepin-2(3H)-ylideneacetyl-CoA + H2O <=> 3-Oxo-5,6-dehydrosuberyl-CoA semialdehyde (R09836, EC 3.3.2.12). Catalysed by oxepin-CoA hydrolase / 3-oxo-5,6-dehydrosuberyl-CoA semialdehyde dehydrogenase: S70_09330.
(5) 3-Oxo-5,6-dehydrosuberyl-CoA semialdehyde <=> 3-Oxo-5,6-dehydrosuberyl-CoA. 3-Oxo-5,6-dehydrosuberyl-CoA semialdehyde + NADP+ + H2O <=> 3-Oxo-5,6-dehydrosuberyl-CoA + NADPH + H+ (R09820, EC 1.2.1.91). Catalysed by oxepin-CoA hydrolase / 3-oxo-5,6-dehydrosuberyl-CoA semialdehyde dehydrogenase: S70_09330.
(6) 3-Oxo-5,6-dehydrosuberyl-CoA <=> 5-Carboxy-2-pentenoyl-CoA. 3-Oxo-5,6-dehydrosuberyl-CoA + CoA <=> 5-Carboxy-2-pentenoyl-CoA + Acetyl-CoA (R09839, EC 2.3.1.223). Catalysed by 3-oxo-5,6-didehydrosuberyl-CoA/3-oxoadipyl-CoA thiolase: S70_09380; 2-(1,2-epoxy-1,2-dihydrophenyl)acetyl-CoA isomerase: S70_09365.
(7) 5-Carboxy-2-pentenoyl-CoA <=> (3S)-3-Hydroxyadipyl-CoA. 5-Carboxy-2-pentenoyl-CoA + H2O <=> (3S)-3-Hydroxyadipyl-CoA (R06942, EC 4.2.1.17). Catalysed by enoyl-CoA hydratase: S70_09360; 3-hydroxyacyl-CoA dehydrogenase / enoyl-CoA hydratase / 3-hydroxybutyryl-CoA epimerase: fadJ (S70_02675); 3-hydroxyacyl-CoA dehydrogenase / enoyl-CoA hydratase / 3-hydroxybutyryl-CoA epimerase / enoyl-CoA isomerase: fadB (S70_07695).
(8) (3S)-3-Hydroxyadipyl-CoA <=> 3-Oxoadipyl-CoA. (3S)-3-Hydroxyadipyl-CoA + NAD+ <=> 3-Oxoadipyl-CoA + NADH + H+ (R06941, EC 1.1.1.157, 1.1.1.35). Catalysed by 3-hydroxybutyryl-CoA dehydrogenase: S70_09370; 3-hydroxyacyl-CoA dehydrogenase / enoyl-CoA hydratase / 3-hydroxybutyryl-CoA epimerase: fadJ; 3-hydroxyacyl-CoA dehydrogenase / enoyl-CoA hydratase / 3-hydroxybutyryl-CoA epimerase / enoyl-CoA isomerase: fadB.
(9) 3-Oxoadipyl-CoA <=> Succinyl-CoA. Succinyl-CoA + Acetyl-CoA <=> CoA + 3-Oxoadipyl-CoA (R00829, EC 2.3.1.16, 2.3.1.174). Catalysed by acetyl-CoA acyltransferase: fadI (S70_02680), fadA (S70_07700); 3-oxo-5,6-didehydrosuberyl-CoA/3-oxoadipyl-CoA thiolase: S70_09380.

## Methylcitrate cycle (module M00982, complete in this genome)
(1) Oxaloacetate + Propanoyl-CoA <=> 2-Methylcitrate. 2-Methylcitrate + CoA <=> Propanoyl-CoA + Oxaloacetate + H2O (R00931, EC 2.3.3.5). Catalysed by 2-methylcitrate synthase: S70_03425.
(2) 2-Methylcitrate <=> 2-Methyl-trans-aconitate. Reaction R11263. No gene is listed for this step.
(3) 2-Methyl-trans-aconitate <=> (Z)-But-2-ene-1,2,3-tricarboxylate. Reaction R11264. No gene is listed for this step.
Alternative to steps 2-3: 2-Methylcitrate <=> (Z)-But-2-ene-1,2,3-tricarboxylate. 2-Methylcitrate <=> (Z)-But-2-ene-1,2,3-tricarboxylate + H2O (R04424, EC 4.2.1.79). Catalysed by 2-methylcitrate dehydratase: prpD (S70_03430).
(4) (Z)-But-2-ene-1,2,3-tricarboxylate <=> (2S,3R)-3-Hydroxybutane-1,2,3-tricarboxylate. (2S,3R)-3-Hydroxybutane-1,2,3-tricarboxylate <=> (Z)-But-2-ene-1,2,3-tricarboxylate + H2O (R04425, EC 4.2.1.99). Catalysed by aconitate hydratase 2 / 2-methylisocitrate dehydratase: S70_03740; aconitate hydratase A / 2-methylisocitrate dehydratase: S70_00450.
(5) (2S,3R)-3-Hydroxybutane-1,2,3-tricarboxylate <=> Succinate. (2S,3R)-3-Hydroxybutane-1,2,3-tricarboxylate <=> Pyruvate + Succinate (R00409, EC 4.1.3.30). Catalysed by isocitrate/methylisocitrate lyase: S70_08470; methylisocitrate lyase: prpB (S70_03420).
(6) Succinate <=> Fumarate. Quinone + Succinate <=> Hydroquinone + Fumarate (R02164, EC 1.3.5.1). Catalysed by succinate dehydrogenase flavoprotein subunit: sdhA (S70_15750); succinate dehydrogenase iron-sulfur subunit: sdhB (S70_15755); succinate dehydrogenase cytochrome b subunit: S70_15740; succinate dehydrogenase membrane anchor subunit: sdhD (S70_15745); succinate dehydrogenase flavoprotein subunit: S70_13580; succinate dehydrogenase iron-sulfur subunit: S70_13575; succinate dehydrogenase subunit C: S70_13570; succinate dehydrogenase subunit D: S70_13565.
(7) Fumarate <=> (S)-Malate. (S)-Malate <=> Fumarate + H2O (R01082, EC 4.2.1.2). Catalysed by fumarate hydratase, class I: S70_12865; fumarate hydratase, class II: fumC (S70_00330), fumC (S70_01990).
(8) (S)-Malate <=> Oxaloacetate. (S)-Malate + NAD+ <=> Oxaloacetate + NADH + H+ (R00342, EC 1.1.1.37). Catalysed by malate dehydrogenase: S70_12080. Alternatively: (S)-Malate + Quinone <=> Oxaloacetate + Hydroquinone (R00361, EC 1.1.5.4). Catalysed by malate dehydrogenase (quinone): S70_11990.

## Homoprotocatechuate degradation, homoprotocatechuate => 2-oxohept-3-enedioate (module M00533, complete in this genome)
(1) 3,4-Dihydroxyphenylacetate <=> 2-Hydroxy-5-carboxymethylmuconate semialdehyde. 3,4-Dihydroxyphenylacetate + Oxygen <=> 2-Hydroxy-5-carboxymethylmuconate semialdehyde (R03303, EC 1.13.11.15). Catalysed by 3,4-dihydroxyphenylacetate 2,3-dioxygenase: S70_06440.
(2) 2-Hydroxy-5-carboxymethylmuconate semialdehyde <=> 5-Carboxymethyl-2-hydroxymuconate. 2-Hydroxy-5-carboxymethylmuconate semialdehyde + NAD+ + H2O <=> 5-Carboxymethyl-2-hydroxymuconate + NADH + H+ (R04418, EC 1.2.1.60). Catalysed by 5-carboxymethyl-2-hydroxymuconic-semialdehyde dehydrogenase: S70_06435.
(3) 5-Carboxymethyl-2-hydroxymuconate <=> 5-Carboxy-2-oxohept-3-enedioate (R04379, EC 5.3.3.10). Catalysed by 5-carboxymethyl-2-hydroxymuconate isomerase: S70_06445.
(4) 5-Carboxy-2-oxohept-3-enedioate <=> 2-Hydroxyhepta-2,4-dienedioate. 5-Carboxy-2-oxohept-3-enedioate <=> 2-Hydroxyhepta-2,4-dienedioate + CO2 (R04380, EC 4.1.1.68). Catalysed by 5-oxopent-3-ene-1,2,5-tricarboxylate decarboxylase / 2-hydroxyhepta-2,4-diene-1,7-dioate isomerase: S70_06425, S70_06430.
(5) 2-Hydroxyhepta-2,4-dienedioate <=> 2-Oxohept-3-enedioate. 2-Oxohept-3-enedioate <=> 2-Hydroxyhepta-2,4-dienedioate (R04134, EC 5.3.3.-). Catalysed by 5-oxopent-3-ene-1,2,5-tricarboxylate decarboxylase / 2-hydroxyhepta-2,4-diene-1,7-dioate isomerase: S70_06425, S70_06430.

## Entner-Doudoroff pathway, glucose-6P => glyceraldehyde-3P + pyruvate (module M00008, complete in this genome)
(1) beta-D-Glucose 6-phosphate <=> D-Glucono-1,5-lactone 6-phosphate. Reaction R02736 (S70_09620, S70_20340), as in step 1 of module M00004.
(2) D-Glucono-1,5-lactone 6-phosphate <=> 6-Phospho-D-gluconate. Reaction R02035 (S70_05435, S70_15915), as in step 2 of module M00004.
(3) 6-Phospho-D-gluconate <=> 2-Dehydro-3-deoxy-6-phospho-D-gluconate. 6-Phospho-D-gluconate <=> 2-Dehydro-3-deoxy-6-phospho-D-gluconate + H2O (R02036, EC 4.2.1.12). Catalysed by phosphogluconate dehydratase: S70_08455.
(4) 2-Dehydro-3-deoxy-6-phospho-D-gluconate <=> D-Glyceraldehyde 3-phosphate + Pyruvate (R05605, EC 4.1.2.14). Catalysed by 2-dehydro-3-deoxyphosphogluconate aldolase / (4S)-4-hydroxy-2-oxoglutarate aldolase: S70_08460, S70_18445.

## Assimilatory sulfate reduction, sulfate => H2S (module M00176, complete in this genome)
(1) Sulfate <=> Adenylyl sulfate. ATP + Sulfate <=> Diphosphate + Adenylyl sulfate (R00529, EC 2.7.7.4). Catalysed by sulfate adenylyltransferase subunit 1: cysN (S70_05645); sulfate adenylyltransferase subunit 2: S70_05650.
(2) Adenylyl sulfate <=> 3'-Phosphoadenylyl sulfate. ATP + Adenylyl sulfate <=> ADP + 3'-Phosphoadenylyl sulfate (R00509, EC 2.7.1.25). Catalysed by adenylylsulfate kinase: S70_05640.
(3) 3'-Phosphoadenylyl sulfate <=> Sulfite. Thioredoxin + 3'-Phosphoadenylyl sulfate <=> Thioredoxin disulfide + Sulfite + Adenosine 3',5'-bisphosphate (R02021, EC 1.8.4.8). Catalysed by phosphoadenosine phosphosulfate reductase: S70_05690.
(4) Sulfite <=> Hydrogen sulfide. Hydrogen sulfide + 3 NADP+ + 3 H2O <=> Sulfite + 3 NADPH + 3 H+ (R00858, EC 1.8.1.2). Catalysed by sulfite reductase (NADPH) flavoprotein alpha-component: cysJ (S70_05700); sulfite reductase (NADPH) hemoprotein beta-component: S70_05695.

## Phosphate acetyltransferase-acetate kinase pathway, acetyl-CoA => acetate (module M00579, complete in this genome)
(1) Acetyl-CoA <=> Acetyl phosphate. Acetyl-CoA + Orthophosphate <=> CoA + Acetyl phosphate (R00230, EC 2.3.1.8). Catalysed by phosphate acetyltransferase: S70_02450.
(2) Acetyl phosphate <=> Acetate. ATP + Acetate <=> ADP + Acetyl phosphate (R00315, EC 2.7.2.1). Catalysed by acetate kinase: S70_02445.

## Reductive pentose phosphate cycle (Calvin cycle) (module M00165, partly present)
(1) CO2 + D-Ribulose 1,5-bisphosphate <=> 3-Phospho-D-glycerate. Reaction R00024. No gene is listed for this step.
(2) 3-Phospho-D-glycerate <=> 3-Phospho-D-glyceroyl phosphate. ATP + 3-Phospho-D-glycerate <=> ADP + 3-Phospho-D-glyceroyl phosphate (R01512, EC 2.7.2.3). Catalysed by phosphoglycerate kinase: pgk (S70_06600).
(3) 3-Phospho-D-glyceroyl phosphate <=> D-Glyceraldehyde 3-phosphate. D-Glyceraldehyde 3-phosphate + Orthophosphate + NAD+ <=> 3-Phospho-D-glyceroyl phosphate + NADH + H+ (R01061, EC 1.2.1.12). Catalysed by glyceraldehyde 3-phosphate dehydrogenase (phosphorylating): S70_00740.
(4) D-Glyceraldehyde 3-phosphate <=> Glycerone phosphate (R01015, EC 5.3.1.1). Catalysed by triosephosphate isomerase (TIM): S70_11055.
(5) D-Glyceraldehyde 3-phosphate + Glycerone phosphate <=> D-Fructose 1,6-bisphosphate. D-Fructose 1,6-bisphosphate <=> Glycerone phosphate + D-Glyceraldehyde 3-phosphate (R01068, EC 4.1.2.13). Catalysed by fructose-bisphosphate aldolase, class II: S70_06595; fructose-bisphosphate aldolase, class I: S70_01295.
(6) D-Fructose 1,6-bisphosphate <=> D-Fructose 6-phosphate. D-Fructose 1,6-bisphosphate + H2O <=> D-Fructose 6-phosphate + Orthophosphate (R00762, EC 3.1.3.11). Catalysed by fructose-1,6-bisphosphatase II: glpX (S70_18600); fructose-1,6-bisphosphatase I: S70_12060.
(7) D-Fructose 6-phosphate + D-Glyceraldehyde 3-phosphate <=> D-Erythrose 4-phosphate + D-Xylulose 5-phosphate. Reaction R01067 (S70_06610, S70_13240), as in step 8 of module M00004.
(8) D-Erythrose 4-phosphate + Glycerone phosphate <=> Sedoheptulose 1,7-bisphosphate. Sedoheptulose 1,7-bisphosphate <=> Glycerone phosphate + D-Erythrose 4-phosphate (R01829, EC 4.1.2.13). Catalysed by fructose-bisphosphate aldolase, class II: S70_06595; fructose-bisphosphate aldolase, class I: S70_01295.
(9) From the product of step 7: D-Erythrose 4-phosphate + D-Fructose 6-phosphate <=> Sedoheptulose 7-phosphate + D-Glyceraldehyde 3-phosphate. Reaction R08575 (S70_07255), as in step 7 of module M00004.
(10) From the product of step 8: Sedoheptulose 1,7-bisphosphate <=> Sedoheptulose 7-phosphate. Reaction R01845. No gene is listed for this step.
(11) Sedoheptulose 7-phosphate + D-Glyceraldehyde 3-phosphate <=> D-Ribose 5-phosphate + D-Xylulose 5-phosphate. Reaction R01641 (S70_06610, S70_13240), as in step 6 of module M00004.
(12) D-Ribose 5-phosphate <=> D-Ribulose 5-phosphate. Reaction R01056 (S70_03645, S70_13245), as in step 5 of module M00004.
(13) From the product of step 11: D-Xylulose 5-phosphate <=> D-Ribulose 5-phosphate. Reaction R01529 (S70_10100), as in step 4 of module M00004.
(14) D-Ribulose 5-phosphate <=> D-Ribulose 1,5-bisphosphate. ATP + D-Ribulose 5-phosphate <=> ADP + D-Ribulose 1,5-bisphosphate (R01523, EC 2.7.1.19). Catalysed by phosphoribulokinase: S70_08760.

## Reductive citrate cycle (Arnon-Buchanan cycle) (module M00173, partly present)
(1) Acetyl-CoA <=> Pyruvate. Reaction R01196 or R10866. No gene is listed for this step.
(2) Pyruvate <=> Phosphoenolpyruvate. ATP + Pyruvate + H2O <=> AMP + Phosphoenolpyruvate + Orthophosphate (R00199, EC 2.7.9.2). Catalysed by pyruvate, water dikinase: S70_19470.
(3) Phosphoenolpyruvate <=> Oxaloacetate. Orthophosphate + Oxaloacetate <=> H2O + Phosphoenolpyruvate + CO2 (R00345, EC 4.1.1.31). Catalysed by phosphoenolpyruvate carboxylase: S70_11215.
(4) Oxaloacetate <=> (S)-Malate. Reaction R00342 (S70_12080), as in step 8 of module M00982.
(5) (S)-Malate <=> Fumarate. Reaction R01082 (S70_12865, fumC), as in step 7 of module M00982.
(6) Fumarate <=> Succinate. Reaction R02164 (sdhA, sdhB, S70_15740, sdhD, S70_13580, S70_13575, S70_13570, S70_13565), as in step 6 of module M00982.
(7) Succinate <=> Succinyl-CoA. ATP + Succinate + CoA <=> ADP + Orthophosphate + Succinyl-CoA (R00405, EC 6.2.1.5). Catalysed by succinyl-CoA synthetase alpha subunit: S70_15775; succinyl-CoA synthetase beta subunit: sucC (S70_15770).
(8) Succinyl-CoA <=> 2-Oxoglutarate. Reaction R01197. No gene is listed for this step.
(9) 2-Oxoglutarate <=> Isocitrate. Isocitrate + NADP+ <=> 2-Oxoglutarate + CO2 + NADPH + H+ (R00267, EC 1.1.1.42). Catalysed by isocitrate dehydrogenase: S70_01440.
(10) Isocitrate <=> cis-Aconitate. Isocitrate <=> cis-Aconitate + H2O (R01900, EC 4.2.1.3). Catalysed by aconitate hydratase 2 / 2-methylisocitrate dehydratase: S70_03740; aconitate hydratase A / 2-methylisocitrate dehydratase: S70_00450.
(11) cis-Aconitate <=> Citrate. Citrate <=> cis-Aconitate + H2O (R01325, EC 4.2.1.3). Catalysed by aconitate hydratase 2 / 2-methylisocitrate dehydratase: S70_03740; aconitate hydratase A / 2-methylisocitrate dehydratase: S70_00450.
(12) Citrate <=> (3S)-Citryl-CoA. Reaction R01322. No gene is listed for this step.
(13) (3S)-Citryl-CoA <=> Oxaloacetate + Acetyl-CoA. Reaction R00354. No gene is listed for this step.

## Dissimilatory nitrate reduction, nitrate => ammonia (module M00530, partly present)
(1) Nitrate => Nitrite. Nitrite + Acceptor + H2O <=> Nitrate + Reduced acceptor (R00798, EC 1.7.99.-). Catalysed by nitrate reductase / nitrite oxidoreductase, alpha subunit: S70_07650; nitrate reductase / nitrite oxidoreductase, beta subunit: S70_07645; nitrate reductase gamma subunit: S70_07635; nitrate reductase (cytochrome): S70_04315; nitrate reductase (cytochrome), electron transfer subunit: napB (S70_04300). Alternatively: Nitrate + Hydroquinone <=> Nitrite + Quinone + H2O (R09497, EC 1.7.5.1). Catalysed by nitrate reductase / nitrite oxidoreductase, alpha subunit: S70_07650; nitrate reductase / nitrite oxidoreductase, beta subunit: S70_07645; nitrate reductase gamma subunit: S70_07635. Alternatively: 2 Ferrocytochrome + Nitrate <=> 2 Ferricytochrome + Nitrite + H2O (R03071, EC 1.9.6.1). Catalysed by nitrate reductase (cytochrome): S70_04315.
(2) Nitrite <=> Ammonia. Ammonia + 2 H2O + 6 Ferricytochrome c <=> Nitrite + 6 Ferrocytochrome c + 6 H+ (R05712, EC 1.7.2.2). Catalysed by nitrite reductase (cytochrome c-552): nrfA (S70_04330).

## Further reactions
Acetyl-CoA <=> Malonyl-CoA. ATP + Acetyl-CoA + HCO3- <=> ADP + Orthophosphate + Malonyl-CoA (R00742, EC 6.4.1.2). Catalysed by acetyl-CoA carboxylase, biotin carboxylase subunit: S70_13930; acetyl-CoA carboxylase carboxyl transferase subunit alpha: S70_15100, S70_20720; acetyl-CoA carboxylase carboxyl transferase subunit beta: S70_02525; acetyl-CoA carboxylase biotin carboxyl carrier protein: S70_13935; acetyl-CoA/propionyl-CoA/long-chain acyl-CoA carboxylase, biotin carboxylase, biotin carboxyl carrier protein: S70_02000.
3-Hydroxypropionyl-CoA <=> Propenoyl-CoA. 3-Hydroxypropionyl-CoA <=> Propenoyl-CoA + H2O (R03045, EC 4.2.1.17). Catalysed by enoyl-CoA hydratase: S70_09360; 3-hydroxyacyl-CoA dehydrogenase / enoyl-CoA hydratase / 3-hydroxybutyryl-CoA epimerase: fadJ; 3-hydroxyacyl-CoA dehydrogenase / enoyl-CoA hydratase / 3-hydroxybutyryl-CoA epimerase / enoyl-CoA isomerase: fadB.
Propenoyl-CoA <=> Propanoyl-CoA. Propanoyl-CoA + NADP+ <=> Propenoyl-CoA + NADPH + H+ (R00919, EC 1.3.1.-). Catalysed by acrylyl-CoA reductase (NADPH): S70_13945.
Propanoyl-CoA <=> (S)-Methylmalonyl-CoA. ATP + Propanoyl-CoA + HCO3- <=> ADP + Orthophosphate + (S)-Methylmalonyl-CoA (R01859, EC 6.4.1.3). Catalysed by acetyl-CoA/propionyl-CoA/long-chain acyl-CoA carboxylase, biotin carboxylase, biotin carboxyl carrier protein: S70_02000.
Crotonoyl-CoA <=> (S)-3-Hydroxybutanoyl-CoA. (S)-3-Hydroxybutanoyl-CoA <=> Crotonoyl-CoA + H2O (R03026, EC 4.2.1.17). Catalysed by enoyl-CoA hydratase: S70_09360; 3-hydroxyacyl-CoA dehydrogenase / enoyl-CoA hydratase / 3-hydroxybutyryl-CoA epimerase: fadJ; 3-hydroxyacyl-CoA dehydrogenase / enoyl-CoA hydratase / 3-hydroxybutyryl-CoA epimerase / enoyl-CoA isomerase: fadB.
(S)-3-Hydroxybutanoyl-CoA <=> Acetoacetyl-CoA. (S)-3-Hydroxybutanoyl-CoA + NAD+ <=> Acetoacetyl-CoA + NADH + H+ (R01975, EC 1.1.1.35). Catalysed by 3-hydroxyacyl-CoA dehydrogenase / enoyl-CoA hydratase / 3-hydroxybutyryl-CoA epimerase: fadJ; 3-hydroxyacyl-CoA dehydrogenase / enoyl-CoA hydratase / 3-hydroxybutyryl-CoA epimerase / enoyl-CoA isomerase: fadB.
Acetoacetyl-CoA <=> Acetyl-CoA. 2 Acetyl-CoA <=> CoA + Acetoacetyl-CoA (R00238, EC 2.3.1.16). Catalysed by acetyl-CoA acyltransferase: fadI, fadA.
Acetaldehyde <=> Acetyl-CoA. Acetaldehyde + CoA + NAD+ <=> Acetyl-CoA + NADH + H+ (R00228, EC 1.2.1.10). Catalysed by acetaldehyde dehydrogenase / alcohol dehydrogenase: S70_00650.
Oxaloacetate + Acetyl-CoA <=> Citrate. Citrate + CoA <=> Acetyl-CoA + H2O + Oxaloacetate (R00351, EC 2.3.3.1, 2.3.3.5). Catalysed by citrate synthase: gltA (S70_15735); 2-methylcitrate synthase: S70_03425.
Isocitrate <=> Oxalosuccinate. Isocitrate + NADP+ <=> Oxalosuccinate + NADPH + H+ (R01899, EC 1.1.1.42). Catalysed by isocitrate dehydrogenase: S70_01440.
Oxalosuccinate <=> 2-Oxoglutarate. Oxalosuccinate <=> 2-Oxoglutarate + CO2 (R00268, EC 1.1.1.42). Catalysed by isocitrate dehydrogenase: S70_01440.
2-Oxoglutarate <=> L-Glutamate. L-Glutamate + NADP+ + H2O <=> 2-Oxoglutarate + Ammonia + NADPH + H+ (R00248, EC 1.4.1.13, 1.4.1.4). Catalysed by glutamate dehydrogenase (NADP+): S70_09995; glutamate synthase (NADPH) large chain: gltB (S70_14175); glutamate synthase (NADPH) small chain: gltD (S70_14170).
5-Oxopentanoate <=> Glutarate. 5-Oxopentanoate + NAD+ + H2O <=> Glutarate + NADH + H+ (R02401, EC 1.2.1.20). Catalysed by succinate-semialdehyde dehydrogenase / glutarate-semialdehyde dehydrogenase: S70_06450, S70_07475.
L-Lysine <=> D-Lysine (R00460, EC 5.1.1.10). Catalysed by amino-acid racemase: S70_19760; amino-acid racemase: S70_00955.
(R)-2-Hydroxyglutarate <=> 2-Oxoglutarate (R13036, EC 1.1.-.-). Catalysed by (R)-2-hydroxyglutarate dehydrogenase: S70_19480.
Glycine <=> L-Serine. 5,10-Methylenetetrahydrofolate + Glycine + H2O <=> Tetrahydrofolate + L-Serine (R00945, EC 2.1.2.1). Catalysed by glycine hydroxymethyltransferase: glyA (S70_03040).
Hydroxypyruvate <=> D-Glycerate. D-Glycerate + NAD+ <=> Hydroxypyruvate + NADH + H+ (R01388, EC 1.1.1.81). Catalysed by glyoxylate/hydroxypyruvate reductase: S70_20155.
D-Glycerate <=> 2-Phospho-D-glycerate. D-Glycerate + ATP <=> 2-Phospho-D-glycerate + ADP (R08572, EC 2.7.1.165). Catalysed by glycerate 2-kinase: S70_13480.
2-Phospho-D-glycerate <=> Phosphoenolpyruvate. 2-Phospho-D-glycerate <=> Phosphoenolpyruvate + H2O (R00658, EC 4.2.1.11). Catalysed by enolase 1/2/3: eno (S70_05010).
trans-Cinnamate <=> cis-3-(3-Carboxyethenyl)-3,5-cyclohexadiene-1,2-diol. trans-Cinnamate + Oxygen + NADH + H+ <=> cis-3-(3-Carboxyethenyl)-3,5-cyclohexadiene-1,2-diol + NAD+ (R06783, EC 1.14.12.19). Catalysed by 3-phenylpropionate/trans-cinnamate dioxygenase ferredoxin reductase component: S70_19015.
Acetate <=> Acetyl-CoA. ATP + Acetate + CoA <=> AMP + Diphosphate + Acetyl-CoA (R00235, EC 6.2.1.1). Catalysed by acetyl-CoA synthetase: S70_10185.
10-Formyltetrahydrofolate <=> 5,10-Methenyltetrahydrofolate. 5,10-Methenyltetrahydrofolate + H2O <=> 10-Formyltetrahydrofolate + H+ (R01655, EC 3.5.4.9). Catalysed by methylenetetrahydrofolate dehydrogenase (NADP+) / methenyltetrahydrofolate cyclohydrolase: S70_04735.
5,10-Methenyltetrahydrofolate <=> 5,10-Methylenetetrahydrofolate. 5,10-Methylenetetrahydrofolate + NADP+ <=> 5,10-Methenyltetrahydrofolate + NADPH (R01220, EC 1.5.1.5). Catalysed by methylenetetrahydrofolate dehydrogenase (NADP+) / methenyltetrahydrofolate cyclohydrolase: S70_04735.
5,10-Methylenetetrahydrofolate <=> 5-Methyltetrahydrofolate. 5-Methyltetrahydrofolate + NAD+ <=> 5,10-Methylenetetrahydrofolate + NADH + H+ (R07168, EC 1.5.1.54). Catalysed by methylenetetrahydrofolate reductase (NADH): S70_07550, metF (S70_11230).
(2R)-3-Sulfolactate <=> 3-Sulfopyruvate. (2R)-3-Sulfolactate + NAD+ <=> 3-Sulfopyruvate + NADH + H+ (R07136, EC 1.1.1.37). Catalysed by malate dehydrogenase: S70_12080.
L-Aspartate <=> 4-Phospho-L-aspartate. ATP + L-Aspartate <=> ADP + 4-Phospho-L-aspartate (R00480, EC 2.7.2.4). Catalysed by aspartate kinase: S70_08405; bifunctional aspartokinase / homoserine dehydrogenase 1: thrA (S70_07295); bifunctional aspartokinase / homoserine dehydrogenase 2: metL (S70_11210).
4-Phospho-L-aspartate <=> L-Aspartate 4-semialdehyde. L-Aspartate 4-semialdehyde + Orthophosphate + NADP+ <=> 4-Phospho-L-aspartate + NADPH + H+ (R02291, EC 1.2.1.11). Catalysed by aspartate-semialdehyde dehydrogenase: S70_10460.
Ascorbate <=> L-Ascorbate 6-phosphate. Protein N(pi)-phospho-L-histidine + Ascorbate <=> Protein histidine + L-Ascorbate 6-phosphate (R07671, EC 2.7.1.194). Catalysed by ascorbate PTS system EIIA or EIIAB component: S70_19110; ascorbate PTS system EIIB component: S70_19105; ascorbate PTS system EIIC component: S70_19100.
2-Dehydro-3-deoxy-D-gluconate <=> 2-Dehydro-3-deoxy-6-phospho-D-gluconate. ATP + 2-Dehydro-3-deoxy-D-gluconate <=> ADP + 2-Dehydro-3-deoxy-6-phospho-D-gluconate (R01541, EC 2.7.1.45). Catalysed by 2-dehydro-3-deoxygluconokinase: S70_18450.
3-Oxopropanoate <=> Acetyl-CoA. 3-Oxopropanoate + CoA + NAD+ <=> Acetyl-CoA + CO2 + NADH + H+ (R00705, EC 1.2.1.18, 1.2.1.27). Catalysed by malonate-semialdehyde dehydrogenase (acetylating) / methylmalonate-semialdehyde dehydrogenase: S70_04180.
3-Oxopropanoate <=> Acetyl-CoA. 3-Oxopropanoate + CoA + NADP+ <=> Acetyl-CoA + CO2 + NADPH + H+ (R00706, EC 1.2.1.18). Catalysed by malonate-semialdehyde dehydrogenase (acetylating) / methylmalonate-semialdehyde dehydrogenase: S70_04180.
D-Fructose 6-phosphate <=> D-Fructose 1,6-bisphosphate. ATP + D-Fructose 6-phosphate <=> ADP + D-Fructose 1,6-bisphosphate (R00756, EC 2.7.1.11). Catalysed by 6-phosphofructokinase 1: S70_11025.
